Cardiolipin Biosynthesis CL(20:3(11Z,14Z,17Z)/20:3(11Z,14Z,17Z)/18:1(9Z)/20:4(5Z,8Z,11Z,14Z)) (SMP0333039)

Organism: Mus musculus
Category: Metabolite Pathway / Metabolic

Summary:
Cardiolipin (CL) is an important component of the inner mitochondrial membrane where it constitutes about 20% of the total lipid composition. It is essential for the optimal function of numerous enzymes that are involved in mitochondrial energy metabolism (Wikipedia). Cardiolipin biosynthesis occurs mainly in the mitochondria, but there also exists an alternative synthesis route for CDP-diacylglycerol that takes place in the endoplasmic reticulum. This second route may supplement this pathway. All membrane-localized enzymes are coloured dark green in the image. First, dihydroxyacetone phosphate (or glycerone phosphate) from glycolysis is used by the cytosolic enzyme glycerol-3-phosphate dehydrogenase [NAD(+)] to synthesize sn-glycerol 3-phosphate. Second, the mitochondrial outer membrane enzyme glycerol-3-phosphate acyltransferase esterifies an acyl-group to the sn-1 position of sn-glycerol 3-phosphate to form 1-acyl-sn-glycerol 3-phosphate (lysophosphatidic acid or LPA). Third, the enzyme 1-acyl-sn-glycerol-3-phosphate acyltransferase converts LPA into phosphatidic acid (PA or 1,2-diacyl-sn-glycerol 3-phosphate) by esterifying an acyl-group to the sn-2 position of the glycerol backbone. PA is then transferred to the inner mitochondrial membrane to continue cardiolipin synthesis. Fourth, magnesium-dependent phosphatidate cytidylyltransferase catalyzes the conversion of PA into CDP-diacylglycerol. Fifth, CDP-diacylglycerol--glycerol-3-phosphate 3-phosphatidyltransferase synthesizes phosphatidylglycerophosphate (PGP). Sixth, phosphatidylglycerophosphatase and protein-tyrosine phosphatase dephosphorylates PGP to form phosphatidylglycerol (PG). Last, cardiolipin synthase catalyzes the synthesis of cardiolipin by transferring a phosphatidyl group from a second CDP-diacylglycerol to PG. It requires a divalent metal cation cofactor.

References:
PMID 3027100, PMID 3755721, PMID 3015943, PMID 1721057, PMID 16682971, PMID 16141072